Klebsiella_oxytoca_Metacyc (JunGeng/Microbiota-D3): 3-phenylpropanoate and 3-(3-hydroxyphenyl)propanoate degradation to 2-hydroxypentadienoate
Organism: Klebsiella oxytoca
3 reactions and 3 genes.

- 3-(3-hydroxyphenyl)propanoate + NADH + oxygen + H+ => 3-(2,3-dihydroxyphenyl)propanoate + NAD+ + H2O in the system. 3-(3-hydroxyphenyl)propanoate hydroxylase (EC 1.14.13.127), encoded by WP_032749864.1.
- 3-(2,3-dihydroxyphenyl)propanoate + oxygen => (2Z,4E)-2-hydroxy-6-oxonona-2,4-diene-1,9-dioate + H+ in the system. 2,3-dihydroxyphenylpropionate 1,2-dioxygenase (EC 1.13.11.16), encoded by WP_047723662.1.
- (2Z,4E)-2-hydroxy-6-oxonona-2,4-diene-1,9-dioate + H2O => (2Z)-2-hydroxypenta-2,4-dienoate + H+ + succinate in the system. 2-hydroxy-6-ketonona-2,4-dienedioate hydrolase (EC 3.7.1.14), encoded by WP_046878606.1.